One subsystem of iCN1361 (SBRCNottingham/CnecatorGSM), a genome-scale metabolic model of Cupriavidus necator H16: 3 reactions and 4 genes.
The model file names no subsystems; reactions are grouped by the subsystem or pathway that their identifiers have in BiGG, VMH, KEGG or MetaCyc, so a group may be only a fragment of its pathway.

- 2-oxoglutarate + 4-aminobutanoate <=> L-glutamate + succinate semialdehyde in the cytosol. GABATRANSAM-RXN (EC 2.6.1.19), encoded by gabT [H16_B0981].
- L-glutamine + 5-phospho-α-D-ribose 1-diphosphate + H2O => 5-phospho-β-D-ribosylamine + L-glutamate + diphosphate in the cytosol. PRPPAMIDOTRANS-RXN (EC 2.4.2.14), encoded by h16_A0339 [H16_A0339] or purF [H16_A2607].
- (S)-1-pyrroline-5-carboxylate + NAD+ + 2 H2O => L-glutamate + NADH + H+ in the cytosol. PYRROLINECARBDEHYDROG-RXN (EC 1.2.1.88), encoded by putA [H16_A3631].

Genes: gabT, h16_A0339, purF, putA

Subsystem: Glutamate metabolism